Glycerophospholipid metabolism - Staphylococcus pseudintermedius ED99
KEGG pathway sdt00564
Organism: Staphylococcus pseudintermedius ED99 (Prokaryotes > Bacteria > Bacilli > Staphylococcus)
Projected from a reference pathway through KEGG orthologs, so not all of it need apply to this organism.
Class: Metabolism > Lipid metabolism

Reactions
  Phosphatidate => CDP-diacylglycerol. CTP + Phosphatidate <=> Diphosphate + CDP-diacylglycerol (R01799, EC 2.7.7.41). Catalysed by phosphatidate cytidylyltransferase: cdsA (SPSE_1521).
  1,2-Diacyl-sn-glycerol => Phosphatidate. ATP + 1,2-Diacyl-sn-glycerol <=> ADP + Phosphatidate (R02240, EC 2.7.1.107). Catalysed by diacylglycerol kinase (ATP): SPSE_0844.
  Phosphatidylcholine => Choline phosphate + 1,2-Diacyl-sn-glycerol. Phosphatidylcholine + H2O <=> 1,2-Diacyl-sn-glycerol + Choline phosphate (R01312, EC 3.1.4.3). Catalysed by phospholipase C: hlb (SPSE_2228).
  sn-Glycero-3-phosphocholine => sn-Glycerol 3-phosphate + Choline. sn-Glycero-3-phosphocholine + H2O <=> Choline + sn-Glycerol 3-phosphate (R01030, EC 3.1.4.46). Catalysed by glycerophosphoryl diester phosphodiesterase: SPSE_1457, SPSE_1669, SPSE_1070, glpQ (SPSE_1876).
  sn-Glycerol 3-phosphate <=> Glycerone phosphate. sn-Glycerol 3-phosphate + NAD+ <=> Glycerone phosphate + NADH + H+ (R00842, EC 1.1.1.94). Catalysed by glycerol-3-phosphate dehydrogenase (NAD(P)+): gpsA (SPSE_1321).
  1-Acyl-sn-glycerol 3-phosphate => Phosphatidate. Phosphatidate + CoA <=> 1-Acyl-sn-glycerol 3-phosphate + Acyl-CoA (R02241, EC 2.3.1.51). Catalysed by 1-acyl-sn-glycerol-3-phosphate acyltransferase: SPSE_1065.
  sn-Glycerol 1-phosphate => Heptaprenylglyceryl phosphate. sn-Glycerol 1-phosphate + all-trans-Heptaprenyl diphosphate <=> Heptaprenylglyceryl phosphate + Diphosphate (R12699, EC 2.5.1.-). Catalysed by heptaprenylglyceryl phosphate synthase: pcrB (SPSE_0836).
  Heptaprenylglycerol => Diacetylheptaprenylglycerol. Heptaprenylglycerol + 2 Acetyl-CoA <=> Diacetylheptaprenylglycerol + 2 CoA (R12701, EC 2.3.1.-). Catalysed by heptaprenylglycerol acetyltransferase: SPSE_1975.
  sn-Glycerol 3-phosphate <=> Glycerone phosphate. sn-Glycerol 3-phosphate + NADP+ <=> Glycerone phosphate + NADPH + H+ (R00844, EC 1.1.1.94). Catalysed by glycerol-3-phosphate dehydrogenase (NAD(P)+): gpsA.
  sn-Glycerol 3-phosphate <=> Glycerone phosphate. sn-Glycerol 3-phosphate + FAD <=> Glycerone phosphate + FADH2 (R00848, EC 1.1.5.3). Catalysed by glycerol-3-phosphate dehydrogenase: glpD (SPSE_1473).
  sn-Glycerol 3-phosphate => CDP-glycerol. CTP + sn-Glycerol 3-phosphate <=> Diphosphate + CDP-glycerol (R00856, EC 2.7.7.39). Catalysed by glycerol-3-phosphate cytidylyltransferase: tagD (SPSE_2109).
  sn-Glycerol 3-phosphate => 1-Acyl-sn-glycerol 3-phosphate. Acyl phosphate + sn-Glycerol 3-phosphate <=> 1-Acyl-sn-glycerol 3-phosphate + Orthophosphate (R12241, EC 2.3.1.275). Catalysed by acyl phosphate:glycerol-3-phosphate acyltransferase: SPSE_1419.
  Phosphatidylethanolamine => Ethanolamine phosphate + 1,2-Diacyl-sn-glycerol. Phosphatidylethanolamine + H2O <=> 1,2-Diacyl-sn-glycerol + Ethanolamine phosphate (R02052, EC 3.1.4.3). Catalysed by phospholipase C: hlb.
  sn-Glycero-3-phosphoethanolamine => Ethanolamine + sn-Glycerol 3-phosphate. sn-Glycero-3-phosphoethanolamine + H2O <=> Ethanolamine + sn-Glycerol 3-phosphate (R01470, EC 3.1.4.46). Catalysed by glycerophosphoryl diester phosphodiesterase: SPSE_1457, SPSE_1669, SPSE_1070, glpQ.
  CDP-diacylglycerol => Phosphatidylglycerophosphate. CDP-diacylglycerol + sn-Glycerol 3-phosphate <=> CMP + Phosphatidylglycerophosphate (R01801, EC 2.7.8.5). Catalysed by CDP-diacylglycerol---glycerol-3-phosphate 3-phosphatidyltransferase: pgsA (SPSE_1495).
  Phosphatidylglycerol => 1,2-Diacyl-sn-glycerol + 1,2-Diacyl-sn-glycerol. Phosphatidylglycerol + H2O <=> 1,2-Diacyl-sn-glycerol + sn-Glycerol 3-phosphate (R02027, EC 3.1.4.3). Catalysed by phospholipase C: hlb.
  Phosphatidylglycerol => Cardiolipin. 2 Phosphatidylglycerol <=> Cardiolipin + Glycerol (R07390, EC 2.7.8.-). Catalysed by cardiolipin synthase A/B: cls2 (SPSE_0738), cls1 (SPSE_0224).

Other genes on the map
  SPSE_1029: putative lysophospholipase [K01048; EC 3.1.1.5]
